Gut microbiome atlas model msp_0344: Glyoxylate and dicarboxylate metabolism
Organism: [Anaerotruncus] sp. CAG:390 (metagenomic species pangenome msp_0344)
7 reactions.
The model file names no subsystems; reactions are grouped by the subsystem or pathway that their identifiers have in BiGG, VMH, KEGG or MetaCyc, so a group may be only a fragment of its pathway.

- 4-Hydroxy-2-oxoglutarate → Pyruvate + Glyoxalate in the cytosol. 4-Hydroxy-2-oxoglutarate glyoxylate-lyase (EC 4.1.3.16, 4.1.1.3, 4.1.2.14), no gene assigned.
- NAD + Glycine + Tetrahydrofolate ⇌ NADH + CO2 + NH3 + 5-10-Methylenetetrahydrofolate in the cytosol. glycine synthase (EC 2.1.2.10), no gene assigned.
- H2O + 2-Phosphoglycolate → Phosphate + H+ + Glycolate in the cytosol. 2-Phosphoglycolate phosphohydrolase (EC 3.1.3.18), no gene assigned.
- O2 + Glycolate → H2O2 + Glyoxalate in the cytosol. (S)-2-Hydroxy-acid:oxygen 2-oxidoreductase (EC 1.1.3.15), no gene assigned.
- Hydroxypyruvate ⇌ Tartronate semialdehyde in the cytosol. Hydroxypyruvate ketol-isomerase (EC 5.3.1.22), no gene assigned.
- NAD + 1,2-Ethanediol ⇌ NADH + H+ + Glycolaldehyde in the cytosol. Glycol:NAD+ oxidoreductase (EC 1.1.1.77), no gene assigned.
- H2O + NAD + Glycolaldehyde → NADH + 2 H+ + Glycolate in the cytosol. glycolaldehyde:NAD+ oxidoreductase (EC 1.2.1.21), no gene assigned.